Vitamin B12 metabolism in Clostridium botulinum A str ATCC 19397
Subsystem of AGORA2 Clostridium botulinum A str ATCC 19397, a genome-scale metabolic model of Clostridium botulinum A str ATCC 19397, version 2.01. It holds 32 reactions and 28 genes.

reaction | equation | compartment | EC | gene rule | PMID
Cobinamide adenyltransferase | ATP + Cobinamide + H+ <=> Adenosyl cobinamide + triphosphate(5-) | cytosol | 2.5.1.17 | g.1488.peg.3344 | -
Adenosyl cobinamide kinase | Adenosyl cobinamide + ATP => Adenosyl cobinamide phosphate + ADP + H+ | cytosol | 2.7.1.156 | g.1488.peg.3404 | -
Adenosyl cobinamide phosphate guanyltransferase | Adenosyl cobinamide phosphate + GTP + H+ => Adenosine-GDP-cobinamide + Diphosphate | cytosol | 2.7.1.156 | 441770.6.887_35.peg | -
Adenosylcobalamin 5-phosphate synthase | Adenosine-GDP-cobinamide + N1-(alpha-D-ribosyl)-5,6-dimethylbenzimidazole => Adenosylcobalamin + GMP + H+ | cytosol | 3.1.3.73 | 441770.6.798_37.peg | -
Adenosyl cobinamide kinase (GTP) | Adenosyl cobinamide + GTP => Adenosyl cobinamide phosphate + GDP + H+ | cytosol | 2.7.1.156 | g.1488.peg.3404 | -
precorrin-3B C17-methyltransferase | S-Adenosyl-L-methionine + cobalt-precorrin 3 => S-Adenosyl-L-homocysteine + cobalt-precorrin 4 | cytosol | 2.1.1.131 | 441770.6.925_9.peg or 441770.6.926_9.peg | -
S adenosyl L methionine precorrin 1 C methyltransferase | S-Adenosyl-L-methionine + Precorrin 1 <=> S-Adenosyl-L-homocysteine + dihydrosirohydrochlorin | cytosol | - | g.1488.peg.3359 | -
S adenosyl L methionine uroporphyrinogen III C methyltransferase | S-Adenosyl-L-methionine + Uroporphyrinogen III <=> S-Adenosyl-L-homocysteine + H+ + Precorrin 1 | cytosol | - | g.1488.peg.3359 | -
precorrin-2 C20-methyltransferase | S-Adenosyl-L-methionine + dihydrosirohydrochlorin => S-Adenosyl-L-homocysteine + H+ + Precorrin 3 A | cytosol | 2.1.1.130 | 441770.6.923.peg | -
sirohydrochlorin cobaltochelatase | Co2+ + dihydrosirohydrochlorin => cobalt-precorrin 2 + 3 H+ | cytosol | 4.99.1.3 | 441770.4.peg.906 | -
sirohydrochlorin dehydrogenase (NAD) | dihydrosirohydrochlorin + NAD+ => H+ + NADH + sirohydrochlorin | cytosol | 1.3.1.76, 2.1.1.107 | 441770.6.896_1.peg or 441770.6.898_2.peg | -
sirohydrochlorin cobaltochelatase, irreversible | Co2+ + sirohydrochlorin => cobalt-precorrin 2 + H+ | cytosol | 4.99.1.3 | 441770.6.929_3.peg | -
sirohydrochlorin ferrochelatase | Fe2+ + sirohydrochlorin => 3 H+ + Siroheme | cytosol | 2.1.1.107, 1.3.1.76, 4.99.1.4 | g.1488.peg.3180 | -
Precorrin-5 C1-methyltransferase, step 2 | S-Adenosyl-L-methionine + Cobalt-precorrin-5b => S-Adenosyl-L-homocysteine + cobalt-precorrin 6 | cytosol | - | 441770.6.913_13.peg | -
precorrin-6A reductase | cobalt-precorrin 6 + H+ + NADPH => cobalt-dihydro-precorrin 6 + NADP+ | cytosol | 1.3.1.54 | 441770.6.927_15.peg | -
precorrin-6Y C5,15-methyltransferase (decarboxylating) | 2 S-Adenosyl-L-methionine + cobalt-dihydro-precorrin 6 => 2 S-Adenosyl-L-homocysteine + CO2 + cobalt-precorrin 8 + H+ | cytosol | 2.1.1.132 | 441770.6.914_21.peg | -
precorrin-8X methylmutase | cobalt-precorrin 8 <=> Cobyrinate | cytosol | 5.4.1.2 | 441770.6.902_24.peg | -
Cob(II)yrinate a,c-diamide synthase (glutamine-hydrolysing) | 2 ATP + Cobyrinate + 2 L-glutamine + H2O => 2 ADP + Cob(II)yrinate a,c diamide + 2 L-glutamate + H+ + Diphosphate | cytosol | 6.3.1.- | 441770.6.901_27.peg | -
cob(II)yrinic acid a,c-diamide reductase | 2 Cob(II)yrinate a,c diamide + NADH => 2 Cob(I)yrinate a,c diamide + H+ + NAD+ | cytosol | 1.16.8.1 | 441770.4.peg.1909 or 441770.4.peg.908 | -
cob(I)yrinic acid a,c-diamide adenosyltransferase | ATP + Cob(I)yrinate a,c diamide + H+ => Adenosyl cobyrinate diamide + triphosphate(5-) | cytosol | 2.5.1.17 | 441770.6.1976_31.peg or 441770.6.931_31.peg | -
adenosylcobyric acid synthase (glutamine-hydrolysing) | Adenosyl cobyrinate diamide + 4 ATP + 4 L-glutamine + 4 H2O => adenosyl-cobyric acid + 4 ADP + 4 L-glutamate + 4 H+ + 4 phosphate | cytosol | 6.3.5.10 | 441770.6.890.peg | -
adenosylcobinamide-phosphate synthase | adenosyl-cobyric acid + D-1-Aminopropan-2-ol O-phosphate + ATP => Adenosyl cobinamide phosphate + ADP + H+ + phosphate | cytosol | 6.3.1.10 | 441770.6.891.peg | -
Oxygen Independent coproporphyrinogen-III oxidase | 2 S-Adenosyl-L-methionine + Coproporphyrinogen III => 2 CO2 + 2 5-Deoxyadenosine + 2 L-methionine + Protoporphyrinogen IX | cytosol | 1.3.99.22 | - | -
protoporphyrinogen oxidase (anaerobic) | 3 Fumarate + Protoporphyrinogen IX => Protoporphyrin + 3 Succinate | cytosol | 1.3.3.4 | - | -
precorrin-3B C17-methyltransferase | S-Adenosyl-L-methionine + Precorrin 3B => S-Adenosyl-L-homocysteine + 3 H+ + Precorrin 4 | cytosol | 2.1.1.131 | 441770.6.925_9.peg or 441770.6.926_9.peg | -
precorrin-4 C11-methyltransferase | S-Adenosyl-L-methionine + Precorrin 4 => S-Adenosyl-L-homocysteine + H+ + Precorrin 5 | cytosol | 2.1.1.133 | 441770.6.924.peg | -
precorrin-6A reductase | H+ + NADPH + Precorrin 6A => NADP+ + Precorrin 6B | cytosol | 1.3.1.54 | 441770.6.927_15.peg | -
precorrin-6Y C5,15-methyltransferase (decarboxylating) | 2 S-Adenosyl-L-methionine + Precorrin 6B => 2 S-Adenosyl-L-homocysteine + CO2 + 2 H+ + Precorrin 8 | cytosol | 2.1.1.132 | 441770.6.916_17.peg | -
precorrin-8X methylmutase | H+ + Precorrin 8 => Hydrogenobyrinate | cytosol | 5.4.1.2 | 441770.6.902_24.peg | -
Hydrogenobyrinate  <=> Hydrogenobyrinate a,c diamide | 2 ATP + 2 L-glutamine + H2O + Hydrogenobyrinate => 2 ADP + 2 L-glutamate + H+ + Hydrogenobyrinate a,c diamide + Diphosphate | cytosol | 6.3.5.9, 6.3.5.11 | 441770.6.901_27.peg | -
alpha-ribazole 5-phosphate phosphatase | N1-(5-Phospho-alpha-D-ribosyl)-5,6-dimethylbenzimidazole + H2O => phosphate + N1-(alpha-D-ribosyl)-5,6-dimethylbenzimidazole | cytosol | 3.1.3.- | g.1488.peg.3179 | -
threonine-phosphate decarboxylase | H+ + L-Threonine O-3-phosphate => D-1-Aminopropan-2-ol O-phosphate + CO2 | cytosol | 4.1.1.81 | 441770.6.892.peg | -

Genes: 441770.6.887_35.peg, 441770.6.891.peg, 441770.6.890.peg, g.1488.peg.3404, 441770.6.798_37.peg, g.1488.peg.3344, 441770.6.925_9.peg, 441770.6.926_9.peg, 441770.6.913_13.peg, 441770.6.914_21.peg, 441770.6.927_15.peg, 441770.6.902_24.peg, 441770.6.1976_31.peg, 441770.6.931_31.peg, 441770.4.peg.1909, 441770.4.peg.908, 441770.6.901_27.peg, g.1488.peg.3359, 441770.6.924.peg, 441770.6.923.peg, 441770.6.916_17.peg, g.1488.peg.3179, 441770.4.peg.906, 441770.6.929_3.peg, 441770.6.896_1.peg, 441770.6.898_2.peg, g.1488.peg.3180, 441770.6.892.peg